One subsystem of ModelinRefCondition_1pyr5c_c (bgoli/cbmpy-dev), a genome-scale metabolic model of an organism or community that the file does not name: 14 reactions.
The model file names no subsystems; reactions are grouped by the subsystem or pathway that their identifiers have in BiGG, VMH, KEGG or MetaCyc, so a group may be only a fragment of its pathway.

- NAD+ + 3-Carboxy-2-hydroxy-4-methylpentanoate → H+ + NADH + 3-Carboxy-4-methyl-2-oxopentanoate in the cytosol. 3-isopropylmalate dehydrogenase reversible (EC 1.1.1.85), no gene assigned.
- H+ + 3-Carboxy-4-methyl-2-oxopentanoate → CO2 + 4-Methyl-2-oxopentanoate in the cytosol. 2-Oxo-4-methyl-3-carboxypentanoate decarboxylation (EC 1.1.1.85), no gene assigned.
- L-Glutamate + 4-Methyl-2-oxopentanoate → 2-Oxoglutarate + L-Leucine in the cytosol. leucine transaminase (irreversible) (EC 2.6.1.42, 2.6.1.6, 2.6.1.67), no gene assigned.
- 2-Oxoglutarate + L-Valine ⇌ L-Glutamate + 3-Methyl-2-oxobutanoate in the cytosol. valine transaminase (EC 2.6.1.42, 2.6.1.6), no gene assigned.
- H2O + Acetyl-CoA + 3-Methyl-2-oxobutanoate → H+ + CoA + 3-Carboxy-3-hydroxy-4-methylpentanoate in the cytosol. 2-isopropylmalate synthase (EC 2.3.3.13), no gene assigned.
- H2O + 2-Isopropylmaleate ⇌ 3-Carboxy-3-hydroxy-4-methylpentanoate in the cytosol. 2-isopropylmalate hydratase (EC 4.2.1.33), no gene assigned.
- 2-Oxoglutarate + L-Leucine ⇌ L-Glutamate + 4-Methyl-2-oxopentanoate in the cytosol. leucine transaminase (EC 2.6.1.42, 2.6.1.6, 2.6.1.67), no gene assigned.
- 2-Oxoglutarate + L-Isoleucine ⇌ L-Glutamate + (S)-3-Methyl-2-oxopentanoate in the cytosol. isoleucine transaminase (EC 2.6.1.42), no gene assigned.
- (R)-2,3-Dihydroxy-3-methylpentanoate → H2O + (S)-3-Methyl-2-oxopentanoate in the cytosol. Dihydroxy-acid dehydratase (2,3-dihydroxy-3-methylpentanoate) (EC 4.2.1.9), no gene assigned.
- H+ + 2 Pyruvate → CO2 + (S)-2-Acetolactate in the cytosol. acetolactate synthase (EC 2.2.1.6), no gene assigned.
- L-Threonine → Ammonium + 2-Oxobutanoate in the cytosol. L-threonine deaminase (EC 4.3.1.19), no gene assigned.
- H+ + Pyruvate + 2-Oxobutanoate → CO2 + (S)-2-Aceto-2-hydroxybutanoate in the cytosol. 2-aceto-2-hydroxybutanoate synthase (EC 2.2.1.6), no gene assigned.
- 3-Carboxy-2-hydroxy-4-methylpentanoate ⇌ H2O + 2-Isopropylmaleate in the cytosol. 3-isopropylmalate dehydratase (EC 4.2.1.33), no gene assigned.
- (R)-2,3-Dihydroxy-3-methylbutanoate → H2O + 3-Methyl-2-oxobutanoate in the cytosol. dihydroxy-acid dehydratase (2,3-dihydroxy-3-methylbutanoate) (EC 4.2.1.9), no gene assigned.

Subsystem: Valine, leucine, and isoleucine metabolism